One subsystem of EMBL GEMs Thermus scotoductus SA 01, a genome-scale metabolic model of Thermus scotoductus SA 01: 3 reactions and 1 gene.
The model file names no subsystems; reactions are grouped by the subsystem or pathway that their identifiers have in BiGG, VMH, KEGG or MetaCyc, so a group may be only a fragment of its pathway.

reaction | equation | compartment | EC | gene rule | PMID
Mannase | H2O + Mannotetraose → D-Mannose + Mannotriose (beta-1,4) | cytosol | - | WP_015717801.1 | -
Mannase | H2O + Mannotriose (beta-1,4) → D-Mannose + Mannobiose (beta-1,4) | cytosol | - | WP_015717801.1 | -
Mannase | H2O + Mannobiose (beta-1,4) → 2 D-Mannose | cytosol | - | WP_015717801.1 | -

Subsystem: Mannan Metabolism